Inorganic Ion Transport and Metabolism in Thioalkalivibrio paradoxus ARh 1
Subsystem of KBase model GCF_000227685.2, a genome-scale metabolic model of Thioalkalivibrio paradoxus ARh 1. It holds 8 reactions and 16 genes.
The model file names no subsystems; reactions are grouped by the subsystem or pathway that their identifiers have in BiGG, VMH, KEGG or MetaCyc, so a group may be only a fragment of its pathway.

reaction | equation | compartment | EC | gene rule | PMID
nitrite transport in via proton symport, reversible | H+ [extracellular space] + Nitrite [extracellular space] <-> H+ [cytosol] + Nitrite [cytosol] | several | - | THITH_RS07935 and THITH_RS07930 and THITH_RS07925 | -
Cadmium-translocating P-type ATPase | H2O [cytosol] + ATP [cytosol] + Cd2+ [cytosol] -> ADP [cytosol] + Phosphate [cytosol] + H+ [cytosol] + Cd2+ [extracellular space] | several | 3.6.3.3, 3.6.3.46, 3.A.3.-.- | THITH_RS08335 and THITH_RS08575 and THITH_RS08590 | -
phosphate-transporting ATPase | H2O [cytosol] + ATP [cytosol] + Phosphate [extracellular space] <-> ADP [cytosol] + 2 Phosphate [cytosol] + H+ [cytosol] | several | 3.6.3.27, 3.A.1.7.-, 7.3.2.1 | THITH_RS11425 and THITH_RS11415 and THITH_RS11410 and THITH_RS11420 | -
zinc transport via ABC system | H2O [cytosol] + ATP [cytosol] + Zn2+ [extracellular space] -> ADP [cytosol] + Phosphate [cytosol] + Zn2+ [cytosol] + H+ [cytosol] | several | 3.A.1.15.-, 7.2.2.s | THITH_RS11015 and THITH_RS11020 and THITH_RS11010 and THITH_RS01785 and THITH_RS01775 | -
sulfate-transporting ATPase | H2O [cytosol] + ATP [cytosol] + Sulfate [extracellular space] -> ADP [cytosol] + Phosphate [cytosol] + Sulfate [cytosol] + H+ [cytosol] | several | 3.6.3.25 | THITH_RS07220 | -
ATP phosphohydrolase (ferric-ion-transporting) | H2O [cytosol] + ATP [cytosol] + fe3 [extracellular space] -> ADP [cytosol] + Phosphate [cytosol] + H+ [cytosol] + fe3 [cytosol] | several | 3.6.3.30, 7.2.2.e | - | -
Mercury (Hg+2) ABC transporter | H2O [cytosol] + ATP [cytosol] + Hg2+ [cytosol] -> ADP [cytosol] + Phosphate [cytosol] + H+ [cytosol] + Hg2+ [extracellular space] | several | - | THITH_RS08335 and THITH_RS08575 and THITH_RS08590 | -
thiosulfate transport via ABC system | H2O [cytosol] + ATP [cytosol] + H2S2O3 [extracellular space] -> ADP [cytosol] + Phosphate [cytosol] + H+ [cytosol] + H2S2O3 [cytosol] | several | 3.6.3.25, 7.3.2.d | THITH_RS07220 | -

Genes: THITH_RS07935, THITH_RS07930, THITH_RS07925, THITH_RS08335, THITH_RS08575, THITH_RS08590, THITH_RS11425, THITH_RS11415, THITH_RS11410, THITH_RS11420, THITH_RS11015, THITH_RS11020, THITH_RS11010, THITH_RS01785, THITH_RS01775, THITH_RS07220